GCA_030296915.1 (dienerlab/2026_strain_course): diethylphosphate degradation
Organism: an organism or community that the file does not name
5 reactions and 1 gene.

- H2O + Glycerone-phosphate -> Phosphate + Glycerone in the cytosol. Glycerone phosphate phosphohydrolase (alkaline optimum) (EC 3.1.3.1), no gene assigned. KEGG R01010; MetaNetX MNXR95764.
- H2O + Thiamine phosphate -> Phosphate + Thiamin in the cytosol. thiamin monophosphate phosphohydrolase (EC 3.1.3.100), encoded by AP028031_1_591. KEGG R02135; MetaNetX MNXR104823.
- H2O + 4-Nitrophenyl phosphate -> Phosphate + PNP in the cytosol. 4-Nitrophenyl phosphate phosphohydrolase (EC 3.1.3.1), no gene assigned. KEGG R03024; MetaNetX MNXR107896.
- 3 H2O + 7,8-Dihydroneopterin 3'-triphosphate -> 3 Phosphate + 2 H+ + Dihydroneopterin in the cytosol. 2-Amino-4-hydroxy-6-(erythro-1,2,3-trihydroxypropyl) dihydropteridine triphosphate phosphohydrolase (alkaline optimum) (EC 3.1.3.1), no gene assigned. MetaNetX MNXR95665.
- H2O + ethylphosphate -> Phosphate + Ethanol in the cytosol. alkaline phosphatase (EC 3.1.3.1), no gene assigned.